One subsystem of filtered-Reactions.tbl (DriesClose/Validation-PaRMMoSaHN), a genome-scale metabolic model of an organism or community that the file does not name: 7 reactions and 2 genes.

1. L-Aspartate:2-oxoglutarate aminotransferase, EC 2.6.1.1
   2-Oxoglutarate + L-Aspartate ⇌ L-Glutamate + Oxaloacetate  (cytosol)
   Genes: BPNJPA_14310

2. L-Phenylalanine:2-oxoglutarate aminotransferase, EC 2.6.1.1, 2.6.1.57, 2.6.1.27
   2-Oxoglutarate + L-Phenylalanine ⇌ L-Glutamate + Phenylpyruvate  (cytosol)
   Genes: BPNJPA_09290 or BPNJPA_14310

3. L-Tyrosine:2-oxoglutarate aminotransferase, EC 2.6.1.1
   2-Oxoglutarate + L-Tyrosine ⇌ L-Glutamate + p-hydroxyphenylpyruvate  (cytosol)
   Genes: BPNJPA_09290 or BPNJPA_14310

4. L-Cysteine:2-oxoglutarate aminotransferase, EC 2.6.1.1
   2-Oxoglutarate + L-Cysteine ⇌ L-Glutamate + Mercaptopyruvate  (cytosol)
   Genes: BPNJPA_14310

5. L-Cysteate:2-oxoglutarate aminotransferase, EC 2.6.1.1
   2-Oxoglutarate + L-Cysteate ⇌ L-Glutamate + 3-Sulfopyruvate  (cytosol)
   Genes: BPNJPA_14310

6. 3-Sulfino-L-alanine:2-oxoglutarate aminotransferase, EC 2.6.1.1
   2-Oxoglutarate + 3-Sulfinoalanine ⇌ L-Glutamate + 3-Sulfinopyruvate  (cytosol)
   Genes: BPNJPA_14310

7. L-erythro-4-Hydroxyglutamate:2-oxoglutarate aminotransferase, EC 2.6.1.1
   2-Oxoglutarate + (2S,4R)-2-amino-4-hydroxypentanedioate ⇌ L-Glutamate + (2R)-2-hydroxy-4-oxopentanedioate  (cytosol)
   Genes: BPNJPA_14310

Subsystem: L-aspartate degradation I